Aminobenzoate degradation in Caldicellulosiruptor bescii (strain ATCC BAA-1888 / DSM 6725 / Z-1320)
Subsystem of Path2Models BMID000000140995, a genome-scale metabolic model of Caldicellulosiruptor bescii (strain ATCC BAA-1888 / DSM 6725 / Z-1320). It holds 1 reaction and 1 gene.
The model assigns no subsystems; reactions are grouped by the KEGG pathway of their KEGG reaction, so a group may be only a fragment of its pathway. Arrows are two-way because the pipeline did not curate directions.

1. 4-Nitrophenyl phosphate phosphohydrolase (MNXR6332_i), EC 3.1.3.1, 3.1.3.2, 3.1.3.41
   H2O + 4-nitrophenyl phosphate <=> H(+) + 4-nitrophenolate + phosphate  (intracellular)
   Genes: ATHE_RS13910 [Athe_2754]